myb71 (jotech/gapseq): MQL6-NADH-OXIDO
Organism: an organism or community that the file does not name
9 reactions and 3 genes.

reaction | equation | compartment | EC | gene rule | PMID
rxn05747_c0: quinone reductase | H+ + NADH + Menaquinone 7 → NAD + mql7 | cytosol | 7.1.1.2 | MYb71_1_1381 or MYb71_2_249 or MYb71_3_55 | -
rxn07251_c0: NADH:quinone oxidoreductase | H+ + NADH + Chinone → NAD + Quinol | cytosol | 1.6.5.2 | MYb71_1_1381 or MYb71_2_249 | -
rxn08976_c0: quinone reductase | H+ + NADH + 2-Demethylmenaquinone 8 → NAD + 2-Demethylmenaquinol 8 | cytosol | 7.1.1.2 | MYb71_1_1381 or MYb71_2_249 or MYb71_3_55 | -
rxn08977_c0: quinone reductase | H+ + NADPH + Ubiquinone-8 → NADP + Ubiquinol-8 | cytosol | 1.6.5.2 | MYb71_1_1381 or MYb71_2_249 | -
rxn08979_c0: quinone reductase | H+ + NADPH + 2-Demethylmenaquinone 8 → NADP + 2-Demethylmenaquinol 8 | cytosol | 1.6.5.2 | MYb71_1_1381 or MYb71_2_249 | -
rxn10995_c0: quinone reductase | H+ + NADPH + Menaquinone6 → NADP + Menaquinol6 | cytosol | 1.6.5.2 | MYb71_1_1381 or MYb71_2_249 | -
rxn36796_c0: quinone reductase | H+ + NADPH + 2-demethylmenaquinone-6 → NADP + 2-[(2E,6E,10E,14E,18E)-3,7,11,15,19,23-hexamethyltetracosa-2,6,10,14,18,22-hexaen-1-yl]naphthalene-1,4-diol | cytosol | 1.6.5.2 | MYb71_1_1381 or MYb71_2_249 | -
rxn36797_c0: quinone reductase | H+ + NADH + 2-demethylmenaquinone-6 → NAD + 2-[(2E,6E,10E,14E,18E)-3,7,11,15,19,23-hexamethyltetracosa-2,6,10,14,18,22-hexaen-1-yl]naphthalene-1,4-diol | cytosol | 1.6.5.2 | MYb71_1_1381 or MYb71_2_249 | -
rxn36810_c0: quinone reductase | H+ + NADH + Menaquinone6 → NAD + Menaquinol6 | cytosol | 1.6.5.2 | MYb71_1_1381 or MYb71_2_249 | -